Pathway: 2-Oxocarboxylic acid metabolism - Chlorobium limicola
KEGG pathway cli01210
Organism: Chlorobium limicola (Prokaryotes > Bacteria > Chlorobiota > Chlorobium)
The steps and any description are KEGG's general ones. This genome's genes are matched to them by orthology.
Class: Pathway map

## Valine/isoleucine biosynthesis, pyruvate => valine / 2-oxobutanoate => isoleucine (module M00019, complete in this genome)
(1) Pyruvate => (S)-2-Acetolactate. (S)-2-Acetolactate + CO2 <=> 2 Pyruvate (R00226, EC 2.2.1.6). Catalysed by acetolactate synthase I/II/III large subunit: Clim_0741; acetolactate synthase I/III small subunit: Clim_0740.
(2) (S)-2-Acetolactate <=> 3-Hydroxy-3-methyl-2-oxobutanoic acid (R05071, EC 1.1.1.86). Catalysed by ketol-acid reductoisomerase: Clim_0739.
(3) 3-Hydroxy-3-methyl-2-oxobutanoic acid => (R)-2,3-Dihydroxy-3-methylbutanoate. (R)-2,3-Dihydroxy-3-methylbutanoate + NADP+ <=> 3-Hydroxy-3-methyl-2-oxobutanoic acid + NADPH + H+ (R04440, EC 1.1.1.86). Catalysed by ketol-acid reductoisomerase: Clim_0739.
* Alternative to steps 2-3: (S)-2-Acetolactate => (R)-2,3-Dihydroxy-3-methylbutanoate. (R)-2,3-Dihydroxy-3-methylbutanoate + NADP+ <=> (S)-2-Acetolactate + NADPH + H+ (R04439, EC 1.1.1.86). Catalysed by ketol-acid reductoisomerase: Clim_0739.
(4) (R)-2,3-Dihydroxy-3-methylbutanoate => 3-Methyl-2-oxobutanoic acid. (R)-2,3-Dihydroxy-3-methylbutanoate <=> 3-Methyl-2-oxobutanoic acid + H2O (R04441, EC 4.2.1.9). Catalysed by dihydroxy-acid dehydratase: Clim_0742.
(5) 3-Methyl-2-oxobutanoic acid <=> L-Valine. L-Valine + 2-Oxoglutarate <=> 3-Methyl-2-oxobutanoic acid + L-Glutamate (R01214, EC 2.6.1.42). Catalysed by branched-chain amino acid aminotransferase: Clim_1869.
(6) New starting compound: 2-Oxobutanoate => (S)-2-Aceto-2-hydroxybutanoate. Pyruvate + 2-Oxobutanoate <=> (S)-2-Aceto-2-hydroxybutanoate + CO2 (R08648, EC 2.2.1.6). Catalysed by acetolactate synthase I/II/III large subunit: Clim_0741; acetolactate synthase I/III small subunit: Clim_0740.
(7) (S)-2-Aceto-2-hydroxybutanoate <=> (R)-3-Hydroxy-3-methyl-2-oxopentanoate (R05069, EC 1.1.1.86). Catalysed by ketol-acid reductoisomerase: Clim_0739.
(8) (R)-3-Hydroxy-3-methyl-2-oxopentanoate => (R)-2,3-Dihydroxy-3-methylpentanoate. (R)-2,3-Dihydroxy-3-methylpentanoate + NADP+ <=> (R)-3-Hydroxy-3-methyl-2-oxopentanoate + NADPH + H+ (R05068, EC 1.1.1.86). Catalysed by ketol-acid reductoisomerase: Clim_0739.
(9) (R)-2,3-Dihydroxy-3-methylpentanoate => (S)-3-Methyl-2-oxopentanoic acid. (R)-2,3-Dihydroxy-3-methylpentanoate <=> (S)-3-Methyl-2-oxopentanoic acid + H2O (R05070, EC 4.2.1.9). Catalysed by dihydroxy-acid dehydratase: Clim_0742.
(10) (S)-3-Methyl-2-oxopentanoic acid <=> L-Isoleucine. L-Isoleucine + 2-Oxoglutarate <=> (S)-3-Methyl-2-oxopentanoic acid + L-Glutamate (R02199, EC 2.6.1.42). Catalysed by branched-chain amino acid aminotransferase: Clim_1869.

## Citrate cycle, first carbon oxidation, oxaloacetate => 2-oxoglutarate (module M00010, complete in this genome)
(1) Oxaloacetate + Acetyl-CoA => Citrate. Citrate + CoA <=> Acetyl-CoA + H2O + Oxaloacetate (R00351, EC 2.3.3.1). Catalysed by citrate synthase: Clim_2042.
(2) Citrate => Isocitrate. Citrate <=> cis-Aconitate + H2O (R01325, EC 4.2.1.3). Catalysed by aconitate hydratase: Clim_2436; aconitate hydratase 2 / 2-methylisocitrate dehydratase: Clim_0515. Then: Isocitrate <=> cis-Aconitate + H2O (R01900, EC 4.2.1.3). Catalysed by aconitate hydratase: Clim_2436; aconitate hydratase 2 / 2-methylisocitrate dehydratase: Clim_0515. Alternatively: Citrate <=> Isocitrate (R01324, EC 4.2.1.3). Catalysed by aconitate hydratase: Clim_2436; aconitate hydratase 2 / 2-methylisocitrate dehydratase: Clim_0515.
(3) Isocitrate => 2-Oxoglutarate. Isocitrate + NADP+ <=> Oxalosuccinate + NADPH + H+ (R01899, EC 1.1.1.42). Catalysed by isocitrate dehydrogenase: Clim_0553. Then: Oxalosuccinate <=> 2-Oxoglutarate + CO2 (R00268, EC 1.1.1.42). Catalysed by isocitrate dehydrogenase: Clim_0553. Alternatively: Isocitrate + NADP+ <=> 2-Oxoglutarate + CO2 + NADPH + H+ (R00267, EC 1.1.1.42). Catalysed by isocitrate dehydrogenase: Clim_0553.

## Ornithine biosynthesis, glutamate => ornithine (module M00028, complete in this genome)
(1) L-Glutamate => N-Acetyl-L-glutamate. Acetyl-CoA + L-Glutamate <=> CoA + N-Acetyl-L-glutamate (R00259, EC 2.3.1.1). Catalysed by amino-acid N-acetyltransferase: Clim_2284; glutamate N-acetyltransferase / amino-acid N-acetyltransferase: Clim_1246.
(2) N-Acetyl-L-glutamate => N-Acetyl-L-glutamate 5-phosphate. ATP + N-Acetyl-L-glutamate <=> ADP + N-Acetyl-L-glutamate 5-phosphate (R02649, EC 2.7.2.8). Catalysed by acetylglutamate kinase: Clim_1247.
(3) N-Acetyl-L-glutamate 5-phosphate => N-Acetyl-L-glutamate 5-semialdehyde. N-Acetyl-L-glutamate 5-semialdehyde + Orthophosphate + NADP+ <=> N-Acetyl-L-glutamate 5-phosphate + NADPH + H+ (R03443, EC 1.2.1.38). Catalysed by N-acetyl-gamma-glutamyl-phosphate reductase: Clim_1245.
(4) N-Acetyl-L-glutamate 5-semialdehyde => N-Acetylornithine. N-Acetylornithine + 2-Oxoglutarate <=> N-Acetyl-L-glutamate 5-semialdehyde + L-Glutamate (R02283, EC 2.6.1.11). Catalysed by acetylornithine/N-succinyldiaminopimelate aminotransferase: Clim_1957.
(5) N-Acetylornithine => L-Ornithine. N-Acetylornithine + L-Glutamate <=> L-Ornithine + N-Acetyl-L-glutamate (R02282, EC 2.3.1.35). Catalysed by glutamate N-acetyltransferase / amino-acid N-acetyltransferase: Clim_1246.

## Leucine biosynthesis, 2-oxoisovalerate => 2-oxoisocaproate (module M00432, complete in this genome)
(1) 3-Methyl-2-oxobutanoic acid + Acetyl-CoA => alpha-Isopropylmalate. alpha-Isopropylmalate + CoA <=> Acetyl-CoA + 3-Methyl-2-oxobutanoic acid + H2O (R01213, EC 2.3.3.13). Catalysed by 2-isopropylmalate synthase: Clim_0735, Clim_2319.
(2) alpha-Isopropylmalate => (2R,3S)-3-Isopropylmalate. alpha-Isopropylmalate <=> 2-Isopropylmaleate + H2O (R03968, EC 4.2.1.33). Catalysed by 3-isopropylmalate/(R)-2-methylmalate dehydratase large subunit: Clim_0737; 3-isopropylmalate/(R)-2-methylmalate dehydratase small subunit: Clim_0736. Then: (2R,3S)-3-Isopropylmalate <=> 2-Isopropylmaleate + H2O (R04001, EC 4.2.1.33). Catalysed by 3-isopropylmalate/(R)-2-methylmalate dehydratase large subunit: Clim_0737; 3-isopropylmalate/(R)-2-methylmalate dehydratase small subunit: Clim_0736.
(3) (2R,3S)-3-Isopropylmalate => 4-Methyl-2-oxopentanoate. (2R,3S)-3-Isopropylmalate + NAD+ <=> (2S)-2-Isopropyl-3-oxosuccinate + NADH + H+ (R04426, EC 1.1.1.85). Catalysed by 3-isopropylmalate dehydrogenase: Clim_0738. Then: 4-Methyl-2-oxopentanoate + CO2 <=> (2S)-2-Isopropyl-3-oxosuccinate (R01652). Non-enzymatic.

## Pyruvate oxidation, pyruvate => acetyl-CoA (module M00307, complete in this genome)
(1) Pyruvate + Thiamin diphosphate => 2-(alpha-Hydroxyethyl)thiamine diphosphate. Pyruvate + Thiamin diphosphate <=> 2-(alpha-Hydroxyethyl)thiamine diphosphate + CO2 (R00014, EC 2.2.1.6). Catalysed by acetolactate synthase I/II/III large subunit: Clim_0741; acetolactate synthase I/III small subunit: Clim_0740.
(2) 2-(alpha-Hydroxyethyl)thiamine diphosphate + Enzyme N6-(lipoyl)lysine => [Dihydrolipoyllysine-residue acetyltransferase] S-acetyldihydrolipoyllysine + Thiamin diphosphate. Reaction R03270. No gene is listed for this step.
(3) [Dihydrolipoyllysine-residue acetyltransferase] S-acetyldihydrolipoyllysine => Acetyl-CoA + Enzyme N6-(dihydrolipoyl)lysine. Reaction R02569. No gene is listed for this step.
* Alternative to steps 1-3: Pyruvate => Acetyl-CoA. Pyruvate + CoA + NAD+ <=> Acetyl-CoA + CO2 + NADH + H+ (R00209, EC 1.2.1.104). Catalysed by dihydrolipoyl dehydrogenase: Clim_1379, Clim_1494. Alternatively: 2 Reduced ferredoxin + Acetyl-CoA + CO2 + 2 H+ <=> 2 Oxidized ferredoxin + Pyruvate + CoA (R01196, EC 1.2.7.1, 1.2.7.11). Catalysed by 2-oxoglutarate/2-oxoacid ferredoxin oxidoreductase subunit alpha: Clim_0204, Clim_1123; 2-oxoglutarate/2-oxoacid ferredoxin oxidoreductase subunit beta: Clim_0203, Clim_1124; pyruvate-ferredoxin/flavodoxin oxidoreductase: Clim_0618. Alternatively: Pyruvate + CoA + Oxidized flavodoxin <=> Acetyl-CoA + CO2 + Reduced flavodoxin (R10866, EC 1.2.8.1). Catalysed by pyruvate-ferredoxin/flavodoxin oxidoreductase: Clim_0618.
(4) Enzyme N6-(dihydrolipoyl)lysine => Enzyme N6-(lipoyl)lysine. Enzyme N6-(dihydrolipoyl)lysine + NAD+ <=> Enzyme N6-(lipoyl)lysine + NADH + H+ (R07618, EC 1.8.1.4). Catalysed by dihydrolipoyl dehydrogenase: Clim_1379, Clim_1494.

## Isoleucine biosynthesis, pyruvate => 2-oxobutanoate (module M00535, partly present)
(1) Pyruvate => (R)-2-Methylmalate. Reaction R07399. No gene is listed for this step.
(2) (R)-2-Methylmalate => 2-Methylmaleate. (R)-2-Methylmalate <=> 2-Methylmaleate + H2O (R03896, EC 4.2.1.35). Catalysed by 3-isopropylmalate/(R)-2-methylmalate dehydratase large subunit: Clim_0737; 3-isopropylmalate/(R)-2-methylmalate dehydratase small subunit: Clim_0736.
(3) 2-Methylmaleate => D-erythro-3-Methylmalate. 2-Methylmaleate + H2O <=> D-erythro-3-Methylmalate (R03898, EC 4.2.1.35). Catalysed by 3-isopropylmalate/(R)-2-methylmalate dehydratase large subunit: Clim_0737; 3-isopropylmalate/(R)-2-methylmalate dehydratase small subunit: Clim_0736.
(4) D-erythro-3-Methylmalate => 2-Oxobutanoate. 2-Oxobutanoate + CO2 + NADH + H+ <=> D-erythro-3-Methylmalate + NAD+ (R00994, EC 1.1.1.85). Catalysed by 3-isopropylmalate dehydrogenase: Clim_0738.

## Further reactions
* L-Aspartate => 4-Phospho-L-aspartate. ATP + L-Aspartate <=> ADP + 4-Phospho-L-aspartate (R00480, EC 2.7.2.4). Catalysed by aspartate kinase: Clim_2419.
* 4-Phospho-L-aspartate => L-Aspartate 4-semialdehyde. L-Aspartate 4-semialdehyde + Orthophosphate + NADP+ <=> 4-Phospho-L-aspartate + NADPH + H+ (R02291, EC 1.2.1.11). Catalysed by aspartate-semialdehyde dehydrogenase: Clim_2131.
* 2-Oxoglutarate <=> L-Glutamate. L-Alanine + 2-Oxoglutarate <=> Pyruvate + L-Glutamate (R00258, EC 2.6.1.2). Catalysed by alanine-synthesizing transaminase: Clim_1803.
* Links 2-Oxoglutarate + L-Phenylalanine and L-Glutamate + Phenylpyruvate. L-Phenylalanine + 2-Oxoglutarate <=> Phenylpyruvate + L-Glutamate (R00694, EC 2.6.1.1). Catalysed by aspartate aminotransferase: Clim_1187.
* Links 2-Oxoglutarate + L-Tyrosine and L-Glutamate + 3-(4-Hydroxyphenyl)pyruvate. L-Tyrosine + 2-Oxoglutarate <=> 3-(4-Hydroxyphenyl)pyruvate + L-Glutamate (R00734, EC 2.6.1.1). Catalysed by aspartate aminotransferase: Clim_1187.
* 2-Oxoglutarate => Succinyl-CoA. 2 Reduced ferredoxin + Succinyl-CoA + CO2 + 2 H+ <=> 2 Oxidized ferredoxin + 2-Oxoglutarate + CoA (R01197, EC 1.2.7.11, 1.2.7.3). Catalysed by 2-oxoglutarate/2-oxoacid ferredoxin oxidoreductase subunit alpha: Clim_0204, Clim_1123; 2-oxoglutarate/2-oxoacid ferredoxin oxidoreductase subunit beta: Clim_0203, Clim_1124.
* 2-Oxoglutarate => Succinyl-CoA. 2-Oxoglutarate + CoA + NAD+ <=> Succinyl-CoA + CO2 + NADH + H+ (R08549, EC 1.2.1.105). Catalysed by 2-oxoglutarate dehydrogenase E1 component: Clim_1377; dihydrolipoyl dehydrogenase: Clim_1379, Clim_1494; 2-oxoglutarate dehydrogenase E2 component (dihydrolipoamide succinyltransferase): Clim_1378.
* 2-Oxoadipate => Glutaryl-CoA. 2-Oxoadipate + CoA + NAD+ <=> Glutaryl-CoA + CO2 + NADH + H+ (R01933, EC 1.2.1.-). Catalysed by dihydrolipoyl dehydrogenase: Clim_1379, Clim_1494; 2-oxoglutarate dehydrogenase E2 component (dihydrolipoamide succinyltransferase): Clim_1378.
* 2-Oxoadipate <=> L-2-Aminoadipate. L-2-Aminoadipate + 2-Oxoglutarate <=> 2-Oxoadipate + L-Glutamate (R01939, EC 2.6.1.39). Catalysed by 2-aminoadipate transaminase: Clim_0073.
* 3-Methyl-2-oxobutanoic acid => 2-Methylpropanoyl-CoA. 3-Methyl-2-oxobutanoic acid + CoA + NAD+ <=> 2-Methylpropanoyl-CoA + CO2 + NADH + H+ (R01210, EC 1.2.1.25). Catalysed by dihydrolipoyl dehydrogenase: Clim_1379, Clim_1494.
* 2-Oxobutanoate <=> (S)-2-Aminobutanoate. (S)-2-Aminobutanoate + 2-Oxoglutarate <=> 2-Oxobutanoate + L-Glutamate (R10991, EC 2.6.1.42). Catalysed by branched-chain amino acid aminotransferase: Clim_1869.
* (S)-3-Methyl-2-oxopentanoic acid => (S)-2-Methylbutanoyl-CoA. (S)-3-Methyl-2-oxopentanoic acid + CoA + NAD+ <=> (S)-2-Methylbutanoyl-CoA + CO2 + NADH + H+ (R03171, EC 1.2.1.25). Catalysed by dihydrolipoyl dehydrogenase: Clim_1379, Clim_1494.
* Oxaloacetate <=> L-Aspartate. L-Aspartate + 2-Oxoglutarate <=> Oxaloacetate + L-Glutamate (R00355, EC 2.6.1.1). Catalysed by aspartate aminotransferase: Clim_1187.
* alpha-Isopropylmalate => (2R,3S)-3-Isopropylmalate. (2R,3S)-3-Isopropylmalate <=> alpha-Isopropylmalate (R10170, EC 4.2.1.33). Catalysed by 3-isopropylmalate/(R)-2-methylmalate dehydratase large subunit: Clim_0737; 3-isopropylmalate/(R)-2-methylmalate dehydratase small subunit: Clim_0736.
* (2R,3S)-3-Isopropylmalate => 4-Methyl-2-oxopentanoate. (2R,3S)-3-Isopropylmalate + NAD+ <=> 4-Methyl-2-oxopentanoate + CO2 + NADH + H+ (R10052, EC 1.1.1.85). Catalysed by 3-isopropylmalate dehydrogenase: Clim_0738.
* 4-Methyl-2-oxopentanoate <=> L-Leucine. L-Leucine + 2-Oxoglutarate <=> 4-Methyl-2-oxopentanoate + L-Glutamate (R01090, EC 2.6.1.42). Catalysed by branched-chain amino acid aminotransferase: Clim_1869.
* 4-Methyl-2-oxopentanoate => 3-Methylbutanoyl-CoA. 4-Methyl-2-oxopentanoate + CoA + NAD+ <=> 3-Methylbutanoyl-CoA + CO2 + NADH + H+ (R01651, EC 1.2.1.25). Catalysed by dihydrolipoyl dehydrogenase: Clim_1379, Clim_1494.
* L-Alanine <=> Pyruvate. L-Alanine + Glyoxylate <=> Pyruvate + Glycine (R00369, EC 2.6.1.-). Catalysed by 2-aminoadipate transaminase: Clim_0073.
* 2-(2'-Methylthio)ethylmalic acid <=> 3-(2'-Methylthio)ethylmalic acid (R08620, EC 4.2.1.170). Catalysed by 3-isopropylmalate/(R)-2-methylmalate dehydratase large subunit: Clim_0737.
* Links 2-Oxo-5-methylthiopentanoic acid and Homomethionine. 2-Oxo-5-methylthiopentanoic acid + L-Amino acid <=> Homomethionine + 2-Oxo acid (R08622, EC 2.6.1.-). Catalysed by branched-chain amino acid aminotransferase: Clim_1869.
* 2-(3'-Methylthio)propylmalic acid <=> 3-(3'-Methylthio)propylmalic acid (R08624, EC 4.2.1.170). Catalysed by 3-isopropylmalate/(R)-2-methylmalate dehydratase large subunit: Clim_0737.
* Links 2-Oxo-6-methylthiohexanoic acid and Dihomomethionine. 2-Oxo-6-methylthiohexanoic acid + L-Amino acid <=> Dihomomethionine + 2-Oxo acid (R08626, EC 2.6.1.-). Catalysed by branched-chain amino acid aminotransferase: Clim_1869.
* 2-(4'-Methylthio)butylmalic acid <=> 3-(4'-Methylthio)butylmalic acid (R08628, EC 4.2.1.170). Catalysed by 3-isopropylmalate/(R)-2-methylmalate dehydratase large subunit: Clim_0737.
* 2-(5'-Methylthio)pentylmalic acid <=> 3-(5'-Methylthio)pentylmalic acid (R08634, EC 4.2.1.170). Catalysed by 3-isopropylmalate/(R)-2-methylmalate dehydratase large subunit: Clim_0737.
* 2-(6'-Methylthio)hexylmalic acid <=> 3-(6'-Methylthio)hexylmalic acid (R08641, EC 4.2.1.170). Catalysed by 3-isopropylmalate/(R)-2-methylmalate dehydratase large subunit: Clim_0737.
* 2-(7'-Methylthio)heptylmalic acid <=> 3-(7'-Methylthio)heptylmalic acid (R08645, EC 4.2.1.170). Catalysed by 3-isopropylmalate/(R)-2-methylmalate dehydratase large subunit: Clim_0737.

## Modules complete in this genome
* Valine/isoleucine biosynthesis, pyruvate => valine / 2-oxobutanoate => isoleucine (M00019)
* Ornithine biosynthesis, glutamate => ornithine (M00028)
* Citrate cycle, first carbon oxidation, oxaloacetate => 2-oxoglutarate (M00010)
* Citrate cycle, second carbon oxidation, 2-oxoglutarate => oxaloacetate (M00011)
* Leucine biosynthesis, 2-oxoisovalerate => 2-oxoisocaproate (M00432)
* Pyruvate oxidation, pyruvate => acetyl-CoA (M00307)
